Drug metabolism - cytochrome P450 in Streptococcus dysgalactiae subsp. equisimilis
Subsystem of 119602.564 (emmamglass/PATHGENN), a genome-scale metabolic model of Streptococcus dysgalactiae subsp. equisimilis. It holds 4 reactions and 5 genes.
The model file names no subsystems; reactions are grouped by the subsystem or pathway that their identifiers have in BiGG, VMH, KEGG or MetaCyc, so a group may be only a fragment of its pathway.
Identifiers like sjp:SJA_C1 are KEGG genes, often of other species, which seem to stand in for this genome's matching genes.

1. 4-Glutathionyl Cyclophosphamide Hydrolase, EC 2.5.1.18
   Aldophosphamide + GSH <-> 4-Glutathionyl cyclophosphamide + H2O  (cytosol)
   Genes: sjp:SJA_C1-19860 or sdg:SDE12394_06760 or sar:SAR0971 or abs:AZOBR_p1130155

2. 2-phenyl-1,3-propanediol monocarbamate:NAD+ oxidoreductase, EC 1.1.1.1
   2-Phenyl-1,3-propanediol monocarbamate + NAD <-> 3-Carbamoyl-2-phenylpropionaldehyde + NADH + H+  (cytosol)
   Genes: sds:SDEG_0062

3. 4-hydroxy-5-phenyltetrahydro-1,3-oxazin-2-one:NAD+ oxidoreductase, EC 1.1.1.1
   4-Hydroxy-5-phenyltetrahydro-1,3-oxazin-2-one + NAD -> 5-Phenyl-1,3-oxazinane-2,4-dione + NADH + H+  (cytosol)
   Genes: sds:SDEG_0062

4. alcophosphamide:NAD+ oxidoreductase, EC 1.1.1.1
   NADH + H+ + Aldophosphamide <-> Alcophosphamide + NAD  (cytosol)
   Genes: sds:SDEG_0062